# Metabolic pathways - Klebsiella sp. X13 (part 8 of 11)
KEGG pathway rao01100
Organism: Klebsiella sp. X13 (Prokaryotes > Bacteria > Enterobacteria > Klebsiella)
The steps and any description are KEGG's general ones. This genome's genes are matched to them by orthology.

Further reactions:
2-Phenylacetamide <=> Phenylacetic acid. 2-Phenylacetamide + H2O <=> Phenylacetic acid + Ammonia (R02540, EC 3.5.1.4). Catalysed by amidase: DSD31_04585, DSD31_18775.
Phenylacetic acid <=> Phenylacetaldehyde. Phenylacetaldehyde + NAD+ + H2O <=> Phenylacetic acid + NADH + H+ (R02536, EC 1.2.1.39). Catalysed by phenylacetaldehyde dehydrogenase: DSD31_14200, DSD31_18930.
L-Phenylalanine <=> N-Acetyl-L-phenylalanine. Acetyl-CoA + L-Phenylalanine <=> CoA + N-Acetyl-L-phenylalanine (R00693, EC 2.3.1.53). Catalysed by L-phenylalanine/L-methionine N-acetyltransferase: DSD31_01750.
L-Phenylalanine <=> 2-Phenylacetamide. L-Phenylalanine + Oxygen <=> 2-Phenylacetamide + CO2 (R00698, EC 1.11.1.21). Catalysed by catalase-peroxidase: katG (DSD31_13140).
4-Hydroxyphenylacetaldehyde <=> 4-Hydroxyphenylacetate. 4-Hydroxyphenylacetaldehyde + NAD+ + H2O <=> 4-Hydroxyphenylacetate + NADH + H+ (R02695, EC 1.2.1.39). Catalysed by phenylacetaldehyde dehydrogenase: DSD31_14200, DSD31_18930.
4-Hydroxyphenylacetate <=> 3,4-Dihydroxyphenylacetate. 4-Hydroxyphenylacetate + Oxygen + NADH + H+ <=> 3,4-Dihydroxyphenylacetate + NAD+ + H2O (R02698, EC 1.14.14.9). Catalysed by 4-hydroxyphenylacetate 3-monooxygenase: hpaB (DSD31_22280); flavin reductase (NADH): DSD31_22285.
Mandelonitrile <=> Prunasin. Prunasin + H2O <=> Mandelonitrile + D-Glucose (R02558, EC 3.2.1.21). Catalysed by beta-glucosidase: DSD31_08065, DSD31_14910.
Prunasin <=> Amygdalin. Prunasin + D-Glucose <=> Amygdalin + H2O (R02985, EC 3.2.1.21). Catalysed by beta-glucosidase: DSD31_08065, DSD31_14910.
Quercetin <=> Isoquercitrin. Isoquercitrin + H2O <=> Quercetin + beta-D-Glucose (R13065, EC 3.2.1.21). Catalysed by beta-glucosidase: DSD31_08065, DSD31_14910.
4-Coumaryl alcohol <=> p-Hydroxyphenyl lignin (R04007, EC 1.11.1.21). Catalysed by catalase-peroxidase: katG.
Coniferyl alcohol <=> Guaiacyl lignin (R02596, EC 1.11.1.21). Catalysed by catalase-peroxidase: katG.
Sinapyl alcohol <=> Syringyl lignin (R03919, EC 1.11.1.21). Catalysed by catalase-peroxidase: katG.
Itaconate <=> Itaconyl-CoA. ATP + Itaconate + CoA <=> ADP + Orthophosphate + Itaconyl-CoA (R02404, EC 6.2.1.5). Catalysed by succinyl-CoA synthetase alpha subunit: DSD31_17885; succinyl-CoA synthetase beta subunit: DSD31_17890.
Glycerone phosphate <=> Methylglyoxal. Glycerone phosphate <=> Methylglyoxal + Orthophosphate (R01016, EC 4.2.3.3). Catalysed by methylglyoxal synthase: mgsA (DSD31_16600).
Glycerone phosphate <=> 2-Deoxy-5-keto-D-gluconic acid 6-phosphate. 2-Deoxy-5-keto-D-gluconic acid 6-phosphate <=> 3-Oxopropanoate + Glycerone phosphate (R05378, EC 4.1.2.29). Catalysed by 6-phospho-5-dehydro-2-deoxy-D-gluconate aldolase: fba (DSD31_20065).
2-Deoxy-5-keto-D-gluconic acid 6-phosphate <=> 2-Deoxy-5-keto-D-gluconic acid. 2-Deoxy-5-keto-D-gluconic acid + ATP <=> 2-Deoxy-5-keto-D-gluconic acid 6-phosphate + ADP (R05661, EC 2.7.1.92). Catalysed by 5-dehydro-2-deoxygluconokinase: iolC (DSD31_22980).
D-Ribulose 5-phosphate <=> D-Ribulose. ATP + D-Ribulose <=> ADP + D-Ribulose 5-phosphate (R01526, EC 2.7.1.16, 2.7.1.47). Catalysed by L-ribulokinase: araB (DSD31_21560); D-ribulokinase: DSD31_08220.
D-Ribulose <=> Ribitol. Ribitol + NAD+ <=> D-Ribulose + NADH + H+ (R01895, EC 1.1.1.56). Catalysed by ribitol 2-dehydrogenase: DSD31_08225.
GTP <=> GMP. GTP + H2O <=> GMP + Diphosphate (R00426, EC 3.6.1.9). Catalysed by nucleoside triphosphate diphosphatase: DSD31_05150.
GTP <=> Guanosine 3'-diphosphate 5'-triphosphate. ATP + GTP <=> AMP + Guanosine 3'-diphosphate 5'-triphosphate (R00429, EC 2.7.6.5). Catalysed by GTP pyrophosphokinase: DSD31_05145; GTP diphosphokinase / guanosine-3',5'-bis(diphosphate) 3'-diphosphatase: DSD31_00600.
Guanosine 3'-diphosphate 5'-triphosphate <=> Guanosine 3',5'-bis(diphosphate). Guanosine 3'-diphosphate 5'-triphosphate + H2O <=> Guanosine 3',5'-bis(diphosphate) + Orthophosphate (R03409, EC 3.6.1.11, 3.6.1.40). Catalysed by exopolyphosphatase / guanosine-5'-triphosphate,3'-diphosphate pyrophosphatase: ppx (DSD31_06725), DSD31_24975.
Guanosine 3',5'-bis(diphosphate) <=> GDP. Guanosine 3',5'-bis(diphosphate) + H2O <=> GDP + Diphosphate (R00336, EC 3.1.7.2). Catalysed by GTP diphosphokinase / guanosine-3',5'-bis(diphosphate) 3'-diphosphatase: DSD31_00600.
GDP <=> GTP. GTP + Pyruvate <=> GDP + Phosphoenolpyruvate (R00430, EC 2.7.1.40). Catalysed by pyruvate kinase: pyk, DSD31_10650.
GTP <=> 3',5'-Cyclic GMP. GTP <=> 3',5'-Cyclic GMP + Diphosphate (R00434, EC 4.6.1.1). Catalysed by adenylate cyclase, class 1: DSD31_24855.
GMP <=> Guanosine. ATP + Guanosine <=> ADP + GMP (R01228, EC 2.7.1.73). Catalysed by inosine kinase: DSD31_19505.
Guanine <=> GMP. GMP + Diphosphate <=> Guanine + 5-Phospho-alpha-D-ribose 1-diphosphate (R01229, EC 2.4.2.22, 2.4.2.8). Catalysed by hypoxanthine phosphoribosyltransferase: DSD31_21215; xanthine phosphoribosyltransferase: DSD31_20580.
Xanthine <=> Xanthosine 5'-phosphate. Xanthosine 5'-phosphate + Diphosphate <=> Xanthine + 5-Phospho-alpha-D-ribose 1-diphosphate (R02142, EC 2.4.2.22, 2.4.2.8). Catalysed by hypoxanthine phosphoribosyltransferase: DSD31_21215; xanthine phosphoribosyltransferase: DSD31_20580.
Xanthosine 5'-phosphate <=> Xanthosine. Xanthosine 5'-phosphate + H2O <=> Xanthosine + Orthophosphate (R02719, EC 3.1.3.5). Catalysed by 5'-nucleotidase: DSD31_18115; 5'/3'-nucleotidase: DSD31_05270, surE; 5'-nucleotidase / UDP-sugar diphosphatase: DSD31_19490.
Xanthosine <=> Xanthine. Xanthosine + Orthophosphate <=> Xanthine + alpha-D-Ribose 1-phosphate (R02297, EC 2.4.2.1). Catalysed by purine-nucleoside phosphorylase: deoD; purine/pyrimidine-nucleoside phosphorylase: DSD31_20140.
dGTP <=> dGMP. dGTP + H2O <=> dGMP + Diphosphate (R01855, EC 3.6.1.-). Catalysed by XTP/dITP diphosphohydrolase: DSD31_04005.
dGTP <=> Deoxyguanosine. dGTP + H2O <=> Deoxyguanosine + Triphosphate (R01856, EC 3.1.5.1). Catalysed by dGTPase: DSD31_20980.
Deoxyguanosine <=> dGMP. dGMP + H2O <=> Deoxyguanosine + Orthophosphate (R01968, EC 3.1.3.5, 3.1.3.89). Catalysed by 5'-nucleotidase: DSD31_18115; 5'/3'-nucleotidase: DSD31_05270, surE; 5'-deoxynucleotidase: DSD31_07480; 5'-nucleotidase / UDP-sugar diphosphatase: DSD31_19490.
Deoxyguanosine <=> Guanine. Deoxyguanosine + Orthophosphate <=> Guanine + 2-Deoxy-D-ribose 1-phosphate (R01969, EC 2.4.2.1). Catalysed by purine-nucleoside phosphorylase: deoD.
GTP <=> dGTP. GTP + Formate <=> dGTP + CO2 + H2O (R11633, EC 1.1.98.6). Catalysed by ribonucleoside-triphosphate reductase (formate): DSD31_23165.
Dihydrofolate <=> Folate. Dihydrofolate + NAD+ <=> Folate + NADH + H+ (R02235, EC 1.5.1.3). Catalysed by dihydrofolate reductase: DSD31_21650.
Folate <=> Tetrahydrofolate. Tetrahydrofolate + 2 NAD+ <=> Folate + 2 NADH + 2 H+ (R00937, EC 1.5.1.3). Catalysed by dihydrofolate reductase: DSD31_21650.
Tetrahydrofolate <=> 10-Formyltetrahydrofolate. 10-Formyltetrahydrofolate + H2O <=> Formate + Tetrahydrofolate (R00944, EC 3.5.1.10). Catalysed by formyltetrahydrofolate deformylase: purU (DSD31_10340).
Folinic acid <=> 5,10-Methenyltetrahydrofolate. ATP + Folinic acid + H+ <=> ADP + Orthophosphate + 5,10-Methenyltetrahydrofolate (R02301, EC 6.3.3.2). Catalysed by 5-formyltetrahydrofolate cyclo-ligase: DSD31_04235.
Tetrahydrofolate <=> 10-Formyltetrahydrofolate. L-Methionyl-tRNA + 10-Formyltetrahydrofolate <=> Tetrahydrofolate + N-Formylmethionyl-tRNA (R03940, EC 2.1.2.9). Catalysed by methionyl-tRNA formyltransferase: DSD31_02370.
Tetrahydrofolate <=> 5,10-Methenyltetrahydrofolate. 5'-Phosphoribosylglycinamide + 5,10-Methenyltetrahydrofolate + H2O <=> 5'-Phosphoribosyl-N-formylglycinamide + Tetrahydrofolate (R04326, EC 2.1.2.2). Catalysed by phosphoribosylglycinamide formyltransferase 1: DSD31_06735.
Folate <=> Tetrahydrofolate. Tetrahydrofolate + 2 NADP+ <=> Folate + 2 NADPH + 2 H+ (R00940, EC 1.5.1.3). Catalysed by dihydrofolate reductase: DSD31_21650.
Dihydrofolate <=> Folate. Dihydrofolate + NADP+ <=> Folate + NADPH + H+ (R02236, EC 1.5.1.3). Catalysed by dihydrofolate reductase: DSD31_21650.
Thiosulfate <=> Sulfite. Thiosulfate + Cyanide ion <=> Sulfite + Thiocyanate (R01931, EC 2.8.1.1). Catalysed by thiosulfate/3-mercaptopyruvate sulfurtransferase: DSD31_06600; thiosulfate sulfurtransferase: DSD31_01815; thiosulfate sulfurtransferase: DSD31_22785.
P1,P4-Bis(5'-adenosyl)tetraphosphate <=> ADP. P1,P4-Bis(5'-adenosyl)tetraphosphate + H2O <=> 2 ADP (R00125, EC 3.6.1.41). Catalysed by bis(5'-nucleosyl)-tetraphosphatase (symmetrical): apaH (DSD31_21645).
AMP <=> Adenine. AMP + H2O <=> Adenine + D-Ribose 5-phosphate (R00182, EC 3.2.2.4). Catalysed by AMP nucleosidase: DSD31_08830; pyrimidine/purine-5'-nucleotide nucleosidase: DSD31_05085.
Adenosine <=> Adenine. Adenosine + Orthophosphate <=> Adenine + alpha-D-Ribose 1-phosphate (R01561, EC 2.4.2.1). Catalysed by purine-nucleoside phosphorylase: deoD; purine-nucleoside/S-methyl-5'-thioadenosine phosphorylase / adenosine deaminase: DSD31_06260, DSD31_10740; purine/pyrimidine-nucleoside phosphorylase: DSD31_20140.
AMP <=> Adenine. AMP + Diphosphate <=> Adenine + 5-Phospho-alpha-D-ribose 1-diphosphate (R00190, EC 2.4.2.7). Catalysed by adenine phosphoribosyltransferase: DSD31_19540.
ATP <=> AMP. ATP + H2O <=> AMP + Diphosphate (R00087, EC 3.6.1.9). Catalysed by nucleoside triphosphate diphosphatase: DSD31_05150.
ATP <=> 3',5'-Cyclic AMP. ATP <=> 3',5'-Cyclic AMP + Diphosphate (R00089, EC 4.6.1.1). Catalysed by adenylate cyclase, class 1: DSD31_24855.
3',5'-Cyclic AMP <=> AMP. 3',5'-Cyclic AMP + H2O <=> AMP (R00191, EC 3.1.4.53). Catalysed by 3',5'-cyclic-AMP phosphodiesterase: DSD31_03550, DSD31_22920.
dATP <=> dADP. dATP + Pyruvate <=> dADP + Phosphoenolpyruvate (R01138, EC 2.7.1.40). Catalysed by pyruvate kinase: pyk, DSD31_10650.
dADP <=> dAMP. ATP + dAMP <=> ADP + dADP (R01547, EC 2.7.4.3). Catalysed by adenylate kinase: DSD31_19515.
dAMP <=> Deoxyadenosine. dAMP + H2O <=> Deoxyadenosine + Orthophosphate (R02088, EC 3.1.3.5, 3.1.3.89). Catalysed by 5'-nucleotidase: DSD31_18115; 5'/3'-nucleotidase: DSD31_05270, surE; 5'-deoxynucleotidase: DSD31_07480; 5'-nucleotidase / UDP-sugar diphosphatase: DSD31_19490.
Deoxyadenosine <=> Deoxyinosine. Deoxyadenosine + H2O <=> Deoxyinosine + Ammonia (R02556, EC 3.5.4.4). Catalysed by adenosine deaminase: DSD31_11600.
Deoxyadenosine <=> Adenine. Deoxyadenosine + Orthophosphate <=> Adenine + 2-Deoxy-D-ribose 1-phosphate (R02557, EC 2.4.2.1). Catalysed by purine-nucleoside phosphorylase: deoD.
ATP <=> dATP. ATP + Formate <=> dATP + CO2 + H2O (R11634, EC 1.1.98.6). Catalysed by ribonucleoside-triphosphate reductase (formate): DSD31_23165.
Methanesulfonic acid <=> Sulfite. Methanesulfonic acid + Reduced FMN + Oxygen <=> FMN + Sulfite + H2O + Formaldehyde (R10206, EC 1.14.14.34, 1.14.14.5). Catalysed by FMN reductase: DSD31_16700; alkanesulfonate monooxygenase: ssuD (DSD31_05030), DSD31_10760, ssuD (DSD31_16710).
Dimethyl sulfide <=> Dimethyl sulfoxide. Dimethyl sulfide + Menaquinone + H2O <=> Dimethyl sulfoxide + Menaquinol (R09501, EC 1.8.5.3). Catalysed by anaerobic dimethyl sulfoxide reductase subunit B: dmsB (DSD31_16920); anaerobic dimethyl sulfoxide reductase subunit C: DSD31_16915.
L-Methionine <=> L-Methionine S-oxide. L-Methionine + Thioredoxin disulfide + H2O <=> L-Methionine S-oxide + Thioredoxin (R02025, EC 1.8.4.14). Catalysed by L-methionine (R)-S-oxide reductase: DSD31_09470.
Cob(I)yrinate a,c diamide <=> Adenosyl cobyrinate a,c diamide. Cob(I)yrinate a,c diamide + ATP <=> Adenosyl cobyrinate a,c diamide + Triphosphate (R05220, EC 2.5.1.17). Catalysed by cob(I)alamin adenosyltransferase: cobO.
1-(5'-Phosphoribosyl)-5-amino-4-imidazolecarboxamide <=> 5-Amino-4-imidazolecarboxyamide. 1-(5'-Phosphoribosyl)-5-amino-4-imidazolecarboxamide + Diphosphate <=> 5-Amino-4-imidazolecarboxyamide + 5-Phospho-alpha-D-ribose 1-diphosphate (R04378, EC 2.4.2.7). Catalysed by adenine phosphoribosyltransferase: DSD31_19540.
IMP <=> Inosine. ATP + Inosine <=> ADP + IMP (R01131, EC 2.7.1.73). Catalysed by inosine kinase: DSD31_19505.
Hypoxanthine <=> Adenine. Adenine + H2O <=> Hypoxanthine + Ammonia (R01244, EC 3.5.4.2). Catalysed by adenine deaminase: DSD31_08150.
Hypoxanthine <=> Deoxyinosine. Deoxyinosine + Orthophosphate <=> Hypoxanthine + 2-Deoxy-D-ribose 1-phosphate (R02748, EC 2.4.2.1). Catalysed by purine-nucleoside phosphorylase: deoD.
IMP <=> Hypoxanthine. IMP + Diphosphate <=> Hypoxanthine + 5-Phospho-alpha-D-ribose 1-diphosphate (R01132, EC 2.4.2.8). Catalysed by hypoxanthine phosphoribosyltransferase: DSD31_21215.
IMP <=> GMP. IMP + Ammonia + NADP+ <=> GMP + NADPH + H+ (R01134, EC 1.7.1.7). Catalysed by GMP reductase: DSD31_21350.
Dimethylallyl diphosphate <=> tRNA containing 6-isopentenyladenosine. Dimethylallyl diphosphate + tRNA adenine <=> Diphosphate + tRNA containing 6-isopentenyladenosine (R01122, EC 2.5.1.75). Catalysed by tRNA dimethylallyltransferase: DSD31_23550.
3-Methyl-2-oxobutanoic acid <=> L-Valine. L-Valine + Pyruvate <=> 3-Methyl-2-oxobutanoic acid + L-Alanine (R01215, EC 2.6.1.66). Catalysed by valine--pyruvate aminotransferase: DSD31_00960; alanine-synthesizing transaminase: DSD31_07485.
2-Oxobutanoate <=> Propanoyl-CoA. 2-Oxobutanoate + CoA <=> Propanoyl-CoA + Formate (R06987, EC 2.3.1.54). Catalysed by formate C-acetyltransferase: pflB.
alpha-D-Glucose <=> D-Fructose (R00878, EC 5.3.1.5). Catalysed by xylose isomerase: xylA (DSD31_01005), DSD31_08950, xylA (DSD31_22830).
D-Fructose <=> D-Fructose 6-phosphate. ATP + D-Fructose <=> ADP + D-Fructose 6-phosphate (R00760, EC 2.7.1.4). Catalysed by fructokinase: DSD31_19055, DSD31_20130.
D-Fructose 1-phosphate <=> Glycerone phosphate. D-Fructose 1-phosphate <=> Glycerone phosphate + D-Glyceraldehyde (R02568, EC 4.1.2.13). Catalysed by fructose-bisphosphate aldolase, class II: DSD31_04190, DSD31_25385; fructose-bisphosphate aldolase, class I: DSD31_08210, DSD31_13065.
D-Fructose 1-phosphate <=> D-Fructose 1,6-bisphosphate. ATP + D-Fructose 1-phosphate <=> ADP + D-Fructose 1,6-bisphosphate (R13203, EC 2.7.1.56). Catalysed by 1-phosphofructokinase: DSD31_07910.
D-Mannose <=> D-Mannose 6-phosphate. Protein N(pi)-phospho-L-histidine + D-Mannose <=> Protein histidine + D-Mannose 6-phosphate (R02630, EC 2.7.1.191). Catalysed by mannose PTS system EIIA component: DSD31_21730; mannose PTS system EIIAB component: DSD31_09565; mannose PTS system EIIC component: DSD31_09560, DSD31_21740; mannose PTS system EIID component: DSD31_09555.
D-Fructose <=> D-Fructose 1-phosphate. Protein N(pi)-phospho-L-histidine + D-Fructose <=> Protein histidine + D-Fructose 1-phosphate (R03232, EC 2.7.1.202). Catalysed by fructose PTS system EIIBC or EIIC component: DSD31_07915.
alpha-D-Glucose <=> beta-D-Glucose (R01602, EC 5.1.3.3). Catalysed by aldose 1-epimerase: DSD31_06515, galM.
beta-D-Glucose <=> beta-D-Glucose 6-phosphate. ATP + beta-D-Glucose <=> ADP + beta-D-Glucose 6-phosphate (R01600, EC 2.7.1.2). Catalysed by glucokinase: DSD31_07130; glucokinase: DSD31_08860.
alpha-D-Glucose 6-phosphate <=> alpha-D-Glucose. Protein N(pi)-phospho-L-histidine + D-Glucose <=> Protein histidine + alpha-D-Glucose 6-phosphate (R02738, EC 2.7.1.199). Catalysed by sugar PTS system EIIA component: DSD31_06980; glucose PTS system EIICB or EIICBA component: DSD31_15775; maltose/glucose PTS system EIICB component: DSD31_05170, DSD31_11650.
CTP <=> CMP. CTP + H2O <=> CMP + Diphosphate (R00515, EC 3.6.1.65, 3.6.1.9, 3.6.1.-). Catalysed by nucleoside triphosphate diphosphatase: DSD31_05150; nucleoside triphosphate pyrophosphatase: DSD31_02540; (d)CTP diphosphatase: DSD31_15190.
CMP <=> Cytosine. CMP + H2O <=> Cytosine + D-Ribose 5-phosphate (R00510, EC 3.2.2.10). Catalysed by pyrimidine/purine-5'-nucleotide nucleosidase: DSD31_05085.
CMP <=> Cytidine. CMP + H2O <=> Cytidine + Orthophosphate (R00511, EC 3.1.3.5, 3.1.3.-). Catalysed by 5'-nucleotidase: DSD31_18115; 5'/3'-nucleotidase: DSD31_05270, surE; pyrimidine 5'-nucleotidase: DSD31_22025; 5'-nucleotidase / UDP-sugar diphosphatase: DSD31_19490.
Cytidine <=> Uridine. Cytidine + H2O <=> Uridine + Ammonia (R01878, EC 3.5.4.5). Catalysed by cytidine deaminase: DSD31_07990.
Uridine <=> Uracil. Uridine + H2O <=> Uracil + D-Ribose (R01080, EC 3.2.2.3, 3.2.2.8). Catalysed by pyrimidine-specific ribonucleoside hydrolase: DSD31_13625; non-specific riboncleoside hydrolase: DSD31_21770.
Uracil <=> Cytosine. Cytosine + H2O <=> Uracil + Ammonia (R00974, EC 3.5.4.1). Catalysed by cytosine/creatinine deaminase: DSD31_02025, DSD31_09990, DSD31_18455.
Cytidine <=> Cytosine. Cytidine + H2O <=> Cytosine + D-Ribose (R02137, EC 3.2.2.8). Catalysed by pyrimidine-specific ribonucleoside hydrolase: DSD31_13625; non-specific riboncleoside hydrolase: DSD31_21770.
Cytidine <=> Cytosine. Cytidine + Orthophosphate <=> Cytosine + alpha-D-Ribose 1-phosphate (R02296, EC 2.4.2.2). Catalysed by purine/pyrimidine-nucleoside phosphorylase: DSD31_20140.
CMP <=> Cytidine. ATP + Cytidine <=> ADP + CMP (R00513, EC 2.7.1.48). Catalysed by uridine kinase: DSD31_08375.
CMP <=> Cytidine. UTP + Cytidine <=> UDP + CMP (R00516). Catalysed by uridine kinase: DSD31_08375.
CMP <=> Cytidine. GTP + Cytidine <=> GDP + CMP (R00517, EC 2.7.1.48). Catalysed by uridine kinase: DSD31_08375.
CMP <=> Cytidine. dATP + Cytidine <=> dADP + CMP (R01548). Catalysed by uridine kinase: DSD31_08375.
CMP <=> Cytidine. dGTP + Cytidine <=> dGDP + CMP (R02091). Catalysed by uridine kinase: DSD31_08375.
CMP <=> Cytidine. dCTP + Cytidine <=> dCDP + CMP (R02371). Catalysed by uridine kinase: DSD31_08375.
CMP <=> Cytidine. dUTP + Cytidine <=> dUDP + CMP (R02372). Catalysed by uridine kinase: DSD31_08375.
CDP <=> CMP. ATP + CMP <=> ADP + CDP (R00512, EC 2.7.4.25). Catalysed by CMP/dCMP kinase: DSD31_16840.
dCTP <=> dCMP. dCTP + H2O <=> dCMP + Diphosphate (R01668, EC 3.6.1.65). Catalysed by (d)CTP diphosphatase: DSD31_15190.
dCTP <=> dUTP. dCTP + H2O <=> dUTP + Ammonia (R02325, EC 3.5.4.13). Catalysed by dCTP deaminase: DSD31_08380.
dUDP <=> dUMP. ATP + dUMP <=> ADP + dUDP (R02098, EC 2.7.4.9). Catalysed by dTMP kinase: DSD31_15790.
dUTP <=> UTP. UTP + Formate <=> dUTP + CO2 + H2O (R11635, EC 1.1.98.6). Catalysed by ribonucleoside-triphosphate reductase (formate): DSD31_23165.
CTP <=> dCTP. CTP + Formate <=> dCTP + CO2 + H2O (R11636, EC 1.1.98.6). Catalysed by ribonucleoside-triphosphate reductase (formate): DSD31_23165.
Cadaverine <=> 5-Aminopentanal. Cadaverine + H2O + Oxygen <=> 5-Aminopentanal + Ammonia + Hydrogen peroxide (R06740, EC 1.4.3.21). Catalysed by primary-amine oxidase: DSD31_14180.
L-Serine <=> D-Serine (R00589, EC 5.1.1.10). Catalysed by amino-acid racemase: DSD31_04770.
D-Serine <=> Pyruvate. D-Serine <=> Pyruvate + Ammonia (R00221, EC 4.3.1.18). Catalysed by D-serine dehydratase: dsdA (DSD31_00110).
L-Serine <=> Dehydroalanine. L-Serine <=> Dehydroalanine + H2O (R00590, EC 4.3.1.17). Catalysed by L-serine dehydratase: DSD31_05075, DSD31_09580, DSD31_09930.
L-Serine <=> L-Cysteine. L-Serine + Hydrogen sulfide <=> L-Cysteine + H2O (R00891, EC 4.2.1.22). Catalysed by cystathionine beta-synthase: DSD31_03775.
L-Serine <=> 5,10-Methylenetetrahydromethanopterin. L-Serine + 5,6,7,8-Tetrahydromethanopterin <=> 5,10-Methylenetetrahydromethanopterin + Glycine + H2O (R09099, EC 2.1.2.1). Catalysed by glycine hydroxymethyltransferase: DSD31_06475.
D-Glycerate <=> 2-Hydroxy-3-oxopropanoate. D-Glycerate + NAD+ <=> 2-Hydroxy-3-oxopropanoate + NADH + H+ (R01745, EC 1.1.1.60). Catalysed by 2-hydroxy-3-oxopropionate reductase: DSD31_03130.
D-Glycerate <=> 2-Hydroxy-3-oxopropanoate. D-Glycerate + NADP+ <=> 2-Hydroxy-3-oxopropanoate + NADPH + H+ (R01747, EC 1.1.1.60). Catalysed by 2-hydroxy-3-oxopropionate reductase: DSD31_03130.
Chitin <=> N-Acetyl-D-glucosamine. Chitin + H2O <=> N-Acetyl-D-glucosamine + Chitin (R01206, EC 3.2.1.14). Catalysed by chitinase: DSD31_15250.
Chitin <=> Chitobiose. Chitin + H2O <=> Chitobiose + Chitin (R02334, EC 3.2.1.14). Catalysed by chitinase: DSD31_15250.
Chitobiose <=> N-Acetyl-D-glucosamine. Chitobiose + H2O <=> 2 N-Acetyl-D-glucosamine (R00022, EC 3.2.1.52). Catalysed by beta-N-acetylhexosaminidase: DSD31_15740; hexosaminidase: DSD31_23115.
Uroporphyrinogen I <=> Coproporphyrinogen I. Uroporphyrinogen I <=> Coproporphyrinogen I + 4 CO2 (R04972, EC 4.1.1.37). Catalysed by uroporphyrinogen decarboxylase: DSD31_24470.
Heme <=> Heme O. Heme + H2O + trans,trans-Farnesyl diphosphate <=> Heme O + Diphosphate (R07411, EC 2.5.1.141). Catalysed by heme o synthase: DSD31_19855.
Hydroxyproline <=> L-1-Pyrroline-3-hydroxy-5-carboxylate. Hydroxyproline + NAD+ <=> L-1-Pyrroline-3-hydroxy-5-carboxylate + NADH + H+ (R03291, EC 1.5.1.2). Catalysed by pyrroline-5-carboxylate reductase: DSD31_20170.
Hydroxyproline <=> L-1-Pyrroline-3-hydroxy-5-carboxylate. Hydroxyproline + NADP+ <=> L-1-Pyrroline-3-hydroxy-5-carboxylate + NADPH + H+ (R03293, EC 1.5.1.2). Catalysed by pyrroline-5-carboxylate reductase: DSD31_20170.
alpha-D-Ribose 1-phosphate <=> D-Ribose 5-phosphate (R01057, EC 5.4.2.2, 5.4.2.7). Catalysed by phosphoglucomutase: DSD31_18040; phosphopentomutase: deoB (DSD31_21985).
UMP <=> UTP. UTP + H2O <=> UMP + Diphosphate (R00662, EC 3.6.1.9, 3.6.1.-). Catalysed by nucleoside triphosphate diphosphatase: DSD31_05150; nucleoside triphosphate pyrophosphatase: DSD31_02540; UTP pyrophosphatase: DSD31_03235.
UMP <=> Uridine. UMP + H2O <=> Uridine + Orthophosphate (R00963, EC 3.1.3.5, 3.1.3.-). Catalysed by 5'-nucleotidase: DSD31_18115; 5'/3'-nucleotidase: DSD31_05270, surE; pyrimidine 5'-nucleotidase: DSD31_22025; 5'-nucleotidase / UDP-sugar diphosphatase: DSD31_19490.
UMP <=> Uracil. UMP + Diphosphate <=> Uracil + 5-Phospho-alpha-D-ribose 1-diphosphate (R00966, EC 2.4.2.9). Catalysed by uracil phosphoribosyltransferase: DSD31_06760.
UMP <=> Uridine. UTP + Uridine <=> UDP + UMP (R00967). Catalysed by uridine kinase: DSD31_08375.
UMP <=> Uridine. GTP + Uridine <=> GDP + UMP (R00968, EC 2.7.1.48). Catalysed by uridine kinase: DSD31_08375.
UMP <=> Uridine. ITP + Uridine <=> IDP + UMP (R00970). Catalysed by uridine kinase: DSD31_08375.
UMP <=> Uridine. dGTP + Uridine <=> dGDP + UMP (R01880). Catalysed by uridine kinase: DSD31_08375.
UMP <=> Uridine. dTTP + Uridine <=> dTDP + UMP (R02097). Catalysed by uridine kinase: DSD31_08375.
UMP <=> Uridine. dCTP + Uridine <=> dCDP + UMP (R02327). Catalysed by uridine kinase: DSD31_08375.
UMP <=> Uridine. dUTP + Uridine <=> dUDP + UMP (R02332). Catalysed by uridine kinase: DSD31_08375.
UMP <=> Uracil. UMP + H2O <=> Uracil + D-Ribose 5-phosphate (R12955, EC 3.2.2.10). Catalysed by pyrimidine/purine-5'-nucleotide nucleosidase: DSD31_05085.
Riboflavin <=> FMN. FMN + H2O <=> Riboflavin + Orthophosphate (R00548, EC 3.1.3.102, 3.1.3.2). Catalysed by 4-phytase / acid phosphatase: DSD31_18475; acid phosphatase (class A): DSD31_15225; FMN hydrolase / 5-amino-6-(5-phospho-D-ribitylamino)uracil phosphatase: DSD31_17230; FMN hydrolase / 5-amino-6-(5-phospho-D-ribitylamino)uracil phosphatase: DSD31_24825.
Thiamin diphosphate <=> Thiamin monophosphate. Thiamin diphosphate + H2O <=> Thiamin monophosphate + Orthophosphate (R00615, EC 3.6.1.-). Catalysed by ribosome biogenesis GTPase / thiamine phosphate phosphatase: DSD31_23610.
Thiamin diphosphate <=> Thiamin triphosphate. Thiamin diphosphate + ADP <=> Thiamin triphosphate + AMP (R11319, EC 2.7.4.3). Catalysed by adenylate kinase: DSD31_19515.
Inositol 1-phosphate <=> myo-Inositol. Inositol 1-phosphate + H2O <=> myo-Inositol + Orthophosphate (R01185, EC 3.1.3.25). Catalysed by myo-inositol-1(or 4)-monophosphatase: DSD31_06540, DSD31_18465.
myo-Inositol <=> 2,4,6/3,5-Pentahydroxycyclohexanone. myo-Inositol + NAD+ <=> 2,4,6/3,5-Pentahydroxycyclohexanone + NADH + H+ (R01183, EC 1.1.1.18). Catalysed by myo-inositol 2-dehydrogenase / D-chiro-inositol 1-dehydrogenase: DSD31_22970.
2,4,6/3,5-Pentahydroxycyclohexanone <=> 3D-3,5/4-Trihydroxycyclohexane-1,2-dione. 2,4,6/3,5-Pentahydroxycyclohexanone <=> 3D-3,5/4-Trihydroxycyclohexane-1,2-dione + H2O (R02782, EC 4.2.1.44). Catalysed by inosose dehydratase: iolE (DSD31_22960).
3D-3,5/4-Trihydroxycyclohexane-1,2-dione <=> 5-Deoxy-D-glucuronate. 3D-3,5/4-Trihydroxycyclohexane-1,2-dione + H2O <=> 5-Deoxy-D-glucuronate (R08603, EC 3.7.1.22). Catalysed by 3D-(3,5/4)-trihydroxycyclohexane-1,2-dione acylhydrolase (decyclizing): iolD (DSD31_22975).
5-Deoxy-D-glucuronate <=> 2-Deoxy-5-keto-D-gluconic acid (R08503, EC 5.3.1.30). Catalysed by 5-deoxy-glucuronate isomerase: iolB (DSD31_22990).
Menaquinone <=> Menaquinol. Menaquinone + H+ + NADH <=> Menaquinol + NAD+ (R02964, EC 1.6.5.2). Catalysed by NAD(P)H dehydrogenase (quinone): DSD31_22455; NAD(P)H dehydrogenase (quinone): DSD31_16135; NAD(P)H dehydrogenase (quinone): DSD31_23350.
4-Hydroxybenzoate <=> 4-Hydroxybenzaldehyde. 4-Hydroxybenzaldehyde + NAD+ + H2O <=> 4-Hydroxybenzoate + NADH + H+ (R01293, EC 1.2.1.28). Catalysed by benzaldehyde dehydrogenase (NAD): DSD31_13675.
4-Hydroxybenzoate <=> 3,4-Dihydroxybenzoate. 4-Hydroxybenzoate + Oxygen + NADPH + H+ <=> 3,4-Dihydroxybenzoate + NADP+ + H2O (R01298, EC 1.14.13.2). Catalysed by p-hydroxybenzoate 3-monooxygenase: pobA (DSD31_22100).
2-Polyprenyl-6-methoxyphenol <=> 2-Polyprenyl-6-methoxy-1,4-benzoquinone. 2-Polyprenyl-6-methoxyphenol + Oxygen <=> 2-Polyprenyl-6-methoxy-1,4-benzoquinone + H2O (R08773, EC 1.14.13.-). Catalysed by 2-octaprenyl-6-methoxyphenol hydroxylase: DSD31_04265.
2-Polyprenyl-6-methoxy-1,4-benzoquinone <=> 2-Polyprenyl-3-methyl-6-methoxy-1,4-benzoquinone. 2-Polyprenyl-6-methoxy-1,4-benzoquinone + S-Adenosyl-L-methionine <=> 2-Polyprenyl-3-methyl-6-methoxy-1,4-benzoquinone + S-Adenosyl-L-homocysteine (R08774). Catalysed by demethylmenaquinone methyltransferase / 2-methoxy-6-polyprenyl-1,4-benzoquinol methylase: DSD31_24730.
2-Polyprenyl-3-methyl-6-methoxy-1,4-benzoquinone <=> 2-Polyprenyl-3-methyl-5-hydroxy-6-methoxy-1,4-benzoquinone. 2-Polyprenyl-3-methyl-6-methoxy-1,4-benzoquinone + Reduced acceptor + Oxygen <=> 2-Polyprenyl-3-methyl-5-hydroxy-6-methoxy-1,4-benzoquinone + Acceptor + H2O (R08775, EC 1.14.13.-). Catalysed by 3-demethoxyubiquinol 3-hydroxylase: DSD31_18160.
Links Ubiquinol and Ubiquinone. 2 Ubiquinol + Oxygen + 4 H+ <=> 2 Ubiquinone + 2 H2O + 4 H+ (R11325, EC 7.1.1.7). Catalysed by cytochrome bd ubiquinol oxidase subunit I: DSD31_13780, DSD31_17880; cytochrome bd ubiquinol oxidase subunit II: cydB (DSD31_13785), DSD31_17875.
Links Ubiquinol and Ubiquinone. 2 Ubiquinol + Oxygen + 8 H+ <=> 2 Ubiquinone + 2 H2O + 8 H+ (R11335, EC 7.1.1.3). Catalysed by cytochrome o ubiquinol oxidase subunit II: DSD31_19835; cytochrome o ubiquinol oxidase subunit I: DSD31_19840.
L-Homocysteine <=> L-Methionine. S-Methyl-L-methionine + L-Homocysteine <=> 2 L-Methionine (R11063, EC 2.1.1.10). Catalysed by homocysteine S-methyltransferase: DSD31_20305.
meso-2,6-Diaminoheptanedioate <=> UDP-N-acetylmuramoyl-L-alanyl-gamma-D-glutamyl-meso-2,6-diaminopimelate. ATP + UDP-N-acetylmuramoyl-L-alanyl-D-glutamate + meso-2,6-Diaminoheptanedioate <=> ADP + Orthophosphate + UDP-N-acetylmuramoyl-L-alanyl-gamma-D-glutamyl-meso-2,6-diaminopimelate (R02788, EC 6.3.2.13). Catalysed by UDP-N-acetylmuramoyl-L-alanyl-D-glutamate--2,6-diaminopimelate ligase: DSD31_21440.
UDP-N-acetylmuramoyl-L-alanyl-gamma-D-glutamyl-meso-2,6-diaminopimelate <=> UDP-N-acetylmuramoyl-L-alanyl-D-glutamyl-6-carboxy-L-lysyl-D-alanyl-D-alanine. ATP + UDP-N-acetylmuramoyl-L-alanyl-gamma-D-glutamyl-meso-2,6-diaminopimelate + D-Alanyl-D-alanine <=> ADP + Orthophosphate + UDP-N-acetylmuramoyl-L-alanyl-D-glutamyl-6-carboxy-L-lysyl-D-alanyl-D-alanine (R04617, EC 6.3.2.10). Catalysed by UDP-N-acetylmuramoyl-tripeptide--D-alanyl-D-alanine ligase: DSD31_21435.
